267671.5 (emmamglass/PATHGENN): Pyrimidine metabolism
Organism: Leptospira interrogans serovar Copenhageni str. Fiocruz L1-130
63 reactions and 36 genes.
The model file names no subsystems; reactions are grouped by the subsystem or pathway that their identifiers have in BiGG, VMH, KEGG or MetaCyc, so a group may be only a fragment of its pathway.
Gene identifiers with a prefix, such as lic:LIC_11076, appear to be sequence matches in KEGG and can belong to other species.

1. OPRT, EC 2.4.2.10
   Orotidylic acid + PPi + H+ <=> PRPP + Orotate  (cytosol)
   Genes: lic:LIC_11076

2. (S)-Dihydroorotate:Nad+ Oxidoreductase, EC 1.3.1.14, 1.3.3.2
   S-Dihydroorotate + NAD <=> Orotate + NADH + H+  (cytosol)
   Genes: afu:AF_0745

3. (S)-dihydroorotate:quinone oxidoreductase, EC 1.3.5.2
   S-Dihydroorotate + Chinone <=> Orotate + Quinol  (cytosol)
   Genes: lic:LIC_13433

4. CARBPSYN-RXN, EC 6.3.5.5
   H2O + 2 ATP + L-Glutamine + H2CO3 => 2 ADP + Phosphate + L-Glutamate + 2 H+ + Carbamoylphosphate  (cytosol)
   Genes: ctc:CTC_01706 or lic:LIC_12466 or haxi:HAALTHF_04080n or lil:LA_0727

5. ASPCARBTRANS-RXN, EC 2.1.3.2
   L-Aspartate + Carbamoylphosphate => Phosphate + H+ + N-Carbamoyl-L-aspartate  (cytosol)
   Genes: lic:LIC_12839

6. Dihydroorotase, EC 3.5.2.3
   N-Carbamoyl-L-aspartate + H+ <=> H2O + S-Dihydroorotate  (cytosol)
   Genes: lil:LA_3636

7. 5-Methylcytosine aminohydrolase, EC 3.5.4.1
   5-Methylcytosine + H2O + H+ <=> Thymine + NH3  (cytosol)
   Genes: lil:LA_4330

8. Thymidine:Phosphate Deoxy-Alpha-D-Ribosyltransferase, EC 2.4.2.2, 2.4.2.4
   Thymidine + Phosphate <=> deoxyribose-1-phosphate + Thymine  (cytosol)
   Genes: lil:LA_0973

9. Cytosine aminohydrolase, EC 3.5.4.1
   H2O + H+ + Cytosine => NH3 + Uracil  (cytosol)
   Genes: lil:LA_4330

10. Uridine:Phosphate Alpha-D-Ribosyltransferase, EC 2.4.2.2, 2.4.2.3
   Phosphate + Uridine <=> Uracil + Ribose 1-phosphate  (cytosol)
   Genes: lil:LA_0973

11. Cytidine:orthophosphate alpha-D-ribosyltransferase, EC 2.4.2.2
   Cytosine + Ribose 1-phosphate => Phosphate + Cytidine  (cytosol)
   Genes: lil:LA_0973

12. Cytidine Deaminase, EC 3.5.4.5
   Cytidine + H2O + H+ <=> Uridine + NH3  (cytosol)
   Genes: dau:Daud_2046

13. ITP:uridine 5'-phosphotransferase, EC 2.7.1.48
   ITP + Uridine <=> H+ + IDP + UMP  (cytosol)
   Genes: tpx:Turpa_2698

14. ITP:cytidine 5'-phosphotransferase, EC 2.7.1.48
   ITP + Cytidine <=> CMP + H+ + IDP  (cytosol)
   Genes: tpx:Turpa_2698

15. Ump Kinase, EC 2.7.4.14, 2.7.4.22, 2.7.4.4
   ATP + H+ + UMP <=> ADP + UDP  (cytosol)
   Genes: lil:LA_1259 or lil:LA_3296

16. Rxnqt-4150, EC 3.1.3.5
   H2O + UMP => Phosphate + Uridine  (cytosol)
   Genes: lil:LA_3874 or pib:BBD41_29180

17. dUTP:uridine 5'-phosphotransferase, EC 2.7.1.48
   Uridine + dUTP <=> H+ + UMP + dUDP  (cytosol)
   Genes: tpx:Turpa_2698

18. dGTP:uridine 5'-phosphotransferase, EC 2.7.1.48
   dGTP + Uridine <=> H+ + UMP + dGDP  (cytosol)
   Genes: tpx:Turpa_2698

19. GTP:uridine 5'-phosphotransferase, EC 2.7.1.48
   GTP + Uridine <=> GDP + H+ + UMP  (cytosol)
   Genes: tpx:Turpa_2698

20. UTP:uridine 5'-phosphotransferase, EC 2.7.1.48
   UTP + Uridine <=> UDP + H+ + UMP  (cytosol)
   Genes: tpx:Turpa_2698

21. dCTP:uridine 5'-phosphotransferase, EC 2.7.1.48
   Uridine + dCTP <=> H+ + UMP + dCDP  (cytosol)
   Genes: tpx:Turpa_2698

22. dTTP:uridine 5'-phosphotransferase, EC 2.7.1.48
   Uridine + TTP <=> H+ + UMP + dTDP  (cytosol)
   Genes: tpx:Turpa_2698

23. ATP:uridine 5'-phosphotransferase, EC 2.7.1.48
   ATP + Uridine <=> ADP + H+ + UMP  (cytosol)
   Genes: tpx:Turpa_2698

24. dATP:uridine 5'-phosphotransferase, EC 2.7.1.48
   dATP + Uridine <=> H+ + UMP + dADP  (cytosol)
   Genes: tpx:Turpa_2698

25. dATP:cytidine 5'-phosphotransferase, EC 2.7.1.48
   dATP + Cytidine <=> CMP + H+ + dADP  (cytosol)
   Genes: tpx:Turpa_2698

26. Dtdp Phosphotransferase, EC 2.7.4.6
   dTDP + ATP <=> ADP + TTP  (cytosol)
   Genes: lil:LA_4168

27. dTTP:cytidine 5'-phosphotransferase, EC 2.7.1.48
   TTP + Cytidine <=> CMP + H+ + dTDP  (cytosol)
   Genes: tpx:Turpa_2698

28. Thymidylate Kinase, EC 2.7.4.12, 2.7.4.13, 2.7.4.9
   ATP + H+ + dTMP <=> ADP + dTDP  (cytosol)
   Genes: lil:LA_0806

29. 2'-Deoxycytidine diphosphate:oxidized-thioredoxin 2'-oxidoreductase, EC 1.17.4.1
   CDP + trdrd <=> dCDP + H2O + trdox  (cytosol)
   Genes: lie:LIF_A1928

30. Cytidylate Kinase, EC 2.7.4.14, 2.7.4.25
   dCMP + ATP + H+ <=> ADP + dCDP  (cytosol)
   Genes: lil:LA_1259

31. Dcdp Phosphotransferase, EC 2.7.4.6
   ATP + dCDP <=> dCTP + ADP  (cytosol)
   Genes: lil:LA_4168

32. Dctp Deaminase, EC 3.5.4.13
   H2O + H+ + dCTP <=> NH3 + dUTP  (cytosol)
   Genes: lil:LA_0072

33. Dutp Pyrophosphatase, EC 3.6.1.19, 3.6.1.23
   dUTP + H2O => dUMP + PPi + 2 H+  (cytosol)
   Genes: lis:LIL_10555 or lil:LA_1119

34. 5,10-Methylenetetrahydrofolate,Nadph:Dump C-Methyltransferase, EC 2.1.1.148
   5-10-Methylenetetrahydrofolate + dUMP + FADH2 <=> dTMP + FAD + Tetrahydrofolate  (cytosol)
   Genes: cpas:Clopa_4535

35. 5'-nucleotidase (dTMP), EC 3.1.3.35, 3.1.3.5
   H2O + dTMP => Phosphate + Thymidine  (cytosol)
   Genes: lil:LA_3874 or pib:BBD41_29180

36. 5'-Nucleotidase (Dump), EC 3.1.3.5
   H2O + dUMP => Phosphate + Deoxyuridine  (cytosol)
   Genes: lil:LA_3874 or pib:BBD41_29180

37. Deoxycytidine aminohydrolase, EC 3.5.4.14, 3.5.4.5
   Deoxycytidine + H2O + H+ <=> Deoxyuridine + NH3  (cytosol)
   Genes: dau:Daud_2046

38. ATP:dUMP phosphotransferase, EC 2.7.4.4, 2.7.4.9
   ATP + H+ + dUMP <=> ADP + dUDP  (cytosol)
   Genes: lil:LA_0806

39. 2'-Deoxyuridine 5'-diphosphate:oxidized-thioredoxin, EC 1.17.4.1
   UDP + trdrd <=> dUDP + trdox + H2O  (cytosol)
   Genes: lie:LIF_A1928

40. Dudp Phosphotransferase, EC 2.7.4.6
   ATP + dUDP <=> ADP + dUTP  (cytosol)
   Genes: lil:LA_4168

41. dUTP:cytidine 5'-phosphotransferase, EC 2.7.1.48
   dUTP + Cytidine <=> CMP + H+ + dUDP  (cytosol)
   Genes: tpx:Turpa_2698

42. Thioredoxin Reductase (Nadph), EC 1.6.4.5, 1.8.1.9
   NADPH + H+ + trdox <=> NADP + trdrd  (cytosol)
   Genes: lic:LIC_11470 or ssan:NX02_08950 or mjl:Mjls_5689 or bgf:BC1003_5327 or sali:L593_11230

43. 5,10-Methylenetetrahydrofolate:dUMP C-methyltransferase, EC 2.1.1.45
   5-10-Methylenetetrahydrofolate + dUMP => dTMP + Dihydrofolate  (cytosol)
   Genes: lil:LA_0789

44. dCTP:cytidine 5'-phosphotransferase, EC 2.7.1.48
   dCTP + Cytidine <=> CMP + H+ + dCDP  (cytosol)
   Genes: tpx:Turpa_2698

45. dGTP:cytidine 5'-phosphotransferase, EC 2.7.1.48
   dGTP + Cytidine <=> CMP + H+ + dGDP  (cytosol)
   Genes: tpx:Turpa_2698

46. UTP:cytidine 5'-phosphotransferase, EC 2.7.1.48
   UTP + Cytidine <=> UDP + CMP + H+  (cytosol)
   Genes: tpx:Turpa_2698

47. ATP:cytidine 5'-phosphotransferase, EC 2.7.1.-, 2.7.1.213, 2.7.1.48
   ATP + Cytidine <=> ADP + CMP + H+  (cytosol)
   Genes: tpx:Turpa_2698

48. GTP:cytidine 5'-phosphotransferase, EC 2.7.1.-, 2.7.1.48
   GTP + Cytidine <=> GDP + CMP + H+  (cytosol)
   Genes: tpx:Turpa_2698

49. P1,P4-Bis(5'-Uridyl)-Tetraphosphate Uridylohydrolase, EC 3.6.1.17
   UppppU + H2O => UTP + H+ + UMP  (cytosol)
   Genes: bih:BIP78_1315

50. CTP synthase, EC 6.3.4.2
   L-Glutamine + UTP + H2O + ATP => L-Glutamate + CTP + ADP + Phosphate + 2 H+  (cytosol)
   Genes: lil:LA_2409 or hhm:BN341_18130

51. ATP:CDP phosphotransferase, EC 2.7.4.6
   ATP + CDP <=> ADP + CTP  (cytosol)
   Genes: lil:LA_4168

52. Ctp Diphosphohydrolase (Diphosphate-Forming), EC 3.6.1.-, 3.6.1.65, 3.6.1.8
   CTP + H2O => PPi + CMP + 2 H+  (cytosol)
   Genes: pdag:4362423_01603

53. CTP aminohydrolase, EC 3.5.4.13
   H2O + CTP + H+ <=> NH3 + UTP  (cytosol)
   Genes: lil:LA_0072

54. Utp:Ammonia Ligase (Adp-Forming), EC 6.3.4.2
   NH3 + ATP + UTP => ADP + Phosphate + CTP + 2 H+  (cytosol)
   Genes: lil:LA_2409 or hhm:BN341_18130

55. ATP:UDP phosphotransferase, EC 2.7.4.6
   ATP + UDP <=> ADP + UTP  (cytosol)
   Genes: lil:LA_4168

56. Uridine triphosphate pyrophosphohydrolase, EC 3.6.1.19, 3.6.1.8
   H2O + UTP => PPi + 2 H+ + UMP  (cytosol)
   Genes: pdag:4362423_01603

57. Cytidylate Kinase, EC 2.7.4.14, 2.7.4.25
   ATP + CMP + H+ <=> ADP + CDP  (cytosol)
   Genes: lil:LA_1259

58. 5'-Nucleotidase (Dcmp), EC 3.1.3.-, 3.1.3.5
   H2O + dCMP => Phosphate + Deoxycytidine  (cytosol)
   Genes: lil:LA_3874 or pib:BBD41_29180

59. Cytidine-5'-Monophosphate Phosphohydrolase, EC 3.1.3.5, 3.1.3.91
   H2O + CMP => Phosphate + Cytidine  (cytosol)
   Genes: lil:LA_3874 or pib:BBD41_29180

60. Atp:2'-Deoxy-5-Hydroxymethylcytidine-5'-Diphosphate Phosphotransferase, EC 2.7.4.6
   2'-Deoxy-5-hydroxymethylcytidine-5'-diphosphate + ATP <=> 2'-Deoxy-5-hydroxymethylcytidine-5'-triphosphate + ADP  (cytosol)
   Genes: lil:LA_4168

61. Udpglucose Pyrophosphohydrolase, EC 3.6.1.45, 3.6.1.8, 3.6.1.9
   H2O + UDP-glucose => 2 H+ + Glucose-1-phosphate + UMP  (cytosol)
   Genes: pdag:4362423_01603

62. 3-Hydroxypropionate:Nadp+ Oxidoreductase, EC 1.1.1.-, 1.1.1.298
   Hydracrylic acid + NADP <=> 3-Oxopropanoate + NADPH + H+  (cytosol)
   Genes: amyt:AMYT_0392

63. ODCase, EC 4.1.1.23
   H+ + Orotidylic acid => CO2 + UMP  (cytosol)
   Genes: lis:LIL_20251